Pathway: Xylene degradation - Escherichia coli P12b
KEGG pathway elp00622
Organism: Escherichia coli P12b (Prokaryotes > Bacteria > Enterobacteria > Escherichia)
Genes are placed on KEGG's reference pathway by orthology. The organism may not use every step.
Class: Metabolism > Xenobiotics biodegradation and metabolism

## Reactions
- 2-Hydroxy-2,4-pentadienoate => 4-Hydroxy-2-oxopentanoate. 2-Hydroxy-2,4-pentadienoate + H2O <=> 4-Hydroxy-2-oxopentanoate (R02601, EC 4.2.1.80). Catalysed by 2-keto-4-pentenoate hydratase: mhpD (P12B_c0310), mhpD (P12B_c0368).
- 4-Hydroxy-2-oxopentanoate => Pyruvate + Acetaldehyde. Acetaldehyde + Pyruvate <=> 4-Hydroxy-2-oxopentanoate (R00750, EC 4.1.3.39). Catalysed by 4-hydroxy 2-oxovalerate aldolase: mhpE (P12B_c0312), mhpE (P12B_c0370).
- Acetaldehyde <=> Acetyl-CoA. Acetaldehyde + CoA + NAD+ <=> Acetyl-CoA + NADH + H+ (R00228, EC 1.2.1.10). Catalysed by acetaldehyde dehydrogenase: mhpF (P12B_c0311), mhpF (P12B_c0369).
- 2-Hydroxy-5-methyl-cis,cis-muconate <=> 2-Oxo-5-methyl-cis-muconate (R05389, EC 5.3.2.6). Catalysed by 4-oxalocrotonate tautomerase: ydcE (P12B_c1666).
